One subsystem of modelKMX_Humantransferin (edkerk/pcSecYeastSpecies), a genome-scale metabolic model of an organism or community that the file does not name: 21470 reactions and 269 genes (part 67 of 97).
The model file names no subsystems; reactions are grouped by the subsystem or pathway that their identifiers have in BiGG, VMH, KEGG or MetaCyc, so a group may be only a fragment of its pathway.

13889. KLMA 80229 M8 GNG G4 mature GLER COPI uncoating and fission Rer1p Ret2p Cop1p Sec27p Sec21p Bet1p
   KLMA 80229 M8 GNG G4 mature COPI G1 [cytoplasm] -> KLMA_80229_mature [endoplasmic reticulum]

13890. KLMA_80229_M8_GNG_G4_mature_GLER3_final demand
   KLMA_80229_mature [endoplasmic reticulum] -> KLMA_80229_folding [endoplasmic reticulum membrane]

13891. r_1173_3_fwd_complex_formation
   KLMA_80229_folding [endoplasmic reticulum membrane] -> r 1173 3 fwd complex [cytoplasm]

13892. r_1173_3_rvs_complex_formation
   KLMA_80229_folding [endoplasmic reticulum membrane] -> r 1173 3 rvs complex [cytoplasm]

13893. Importing KLMA_80233 into vm
   KLMA 80233 peptide [cytoplasm] -> KLMA_80233_peptide [vacuolar membrane]

13894. export KLMA_80233 subunit from vm
   KLMA_80233_subunit [vacuolar membrane] -> KLMA 80233 subunit [cytoplasm]

13895. KLMA_80235_Post_translation_PSTB_sec_Get1_Get2_complex
   KLMA 80235 translocate 2 [cytoplasm] -> KLMA_80235 [endoplasmic reticulum]

13896. KLMA_80235_GPI_G6_Survaliancecplx formation of misfoled protein_Yos9p_Hrd1p_Hrd3p
   8 Ubiquitin for Transfer [cytoplasm] + KLMA_80235_GPI_G6_misf_G5 [endoplasmic reticulum] -> 8 Ubiquitin [cytoplasm] + KLMA 80235 GPI G6 misf G6 [cytoplasm]

13897. KLMA 80235 GPI G6 mature LDSV Arf1p Sec3p Sec5p Sec6p Sec8p Sec10p Sec15p Exo70p Exo84p Sec4p Chc1p Clc1p
   H2O [cytoplasm] + GTP [cytoplasm] + KLMA 80235 GPI G6 mature[Golgi] [Golgi] -> H+ [cytoplasm] + phosphate [cytoplasm] + GDP [cytoplasm] + KLMA_80235_folding [cell envelope]

13898. r_1567_6_complex_formation
   KLMA_80235_folding [cell envelope] -> r 1567 6 complex [cytoplasm]

13899. r_1627_6_complex_formation
   KLMA_80235_folding [cell envelope] -> r 1627 6 complex [cytoplasm]

13900. r_1645_6_complex_formation
   KLMA_80235_folding [cell envelope] -> r 1645 6 complex [cytoplasm]

13901. r_1652_6_complex_formation
   KLMA_80235_folding [cell envelope] -> r 1652 6 complex [cytoplasm]

13902. r_1656_6_complex_formation
   KLMA_80235_folding [cell envelope] -> r 1656 6 complex [cytoplasm]

13903. r_1680_6_complex_formation
   KLMA_80235_folding [cell envelope] -> r 1680 6 complex [cytoplasm]

13904. sec_Vps4p_Vps27p_Apl6p_Aps3p_Apm3p_Apl5p_Vam3p_complex_formation
   KLMA_80235_folding [cell envelope] + KLMA 10480 folding [cytoplasm] + KLMA 30206 folding [cytoplasm] + KLMA 60342 folding [cytoplasm] + KLMA 60372 folding[Golgi] [Golgi] + KLMA 60344 folding [cytoplasm] + KLMA_20419_folding [lipid particle] -> sec Vps4p Vps27p Apl6p Aps3p Apm3p Apl5p Vam3p complex [cytoplasm]

13905. KLMA_80238_Post_translation_PSTA_sec_BIP_NEFS_complex
   7 ATP [cytoplasm] + 7 H2O [cytoplasm] + KLMA 80238 translocate 3 [cytoplasm] -> 7 H+ [cytoplasm] + 7 ADP [cytoplasm] + 7 phosphate [cytoplasm] + KLMA_80238 [endoplasmic reticulum]

13906. KLMA_80238_Survaliancecplx formation of misfoled protein_Yos9p_Hrd1p_Hrd3p
   8 Ubiquitin for Transfer [cytoplasm] + KLMA_80238_misf_G5 [endoplasmic reticulum] -> 8 Ubiquitin [cytoplasm] + KLMA 80238 misf G6 [cytoplasm]

13907. KLMA 80238 mature LDSV Arf1p Sec3p Sec5p Sec6p Sec8p Sec10p Sec15p Exo70p Exo84p Sec4p Chc1p Clc1p
   H2O [cytoplasm] + GTP [cytoplasm] + KLMA 80238 mature[Golgi] [Golgi] -> H+ [cytoplasm] + phosphate [cytoplasm] + GDP [cytoplasm] + KLMA_80238_folding [cell envelope]

13908. r_1023_complex_formation
   KLMA_80238_folding [cell envelope] -> r 1023 complex [cytoplasm]

13909. r_1024_1_complex_formation
   KLMA_80238_folding [cell envelope] -> r 1024 1 complex [cytoplasm]

13910. KLMA_80273_Post_translation_PSTA_sec_BIP_NEFS_complex
   14 ATP [cytoplasm] + 14 H2O [cytoplasm] + KLMA 80273 translocate 3 [cytoplasm] -> 14 H+ [cytoplasm] + 14 ADP [cytoplasm] + 14 phosphate [cytoplasm] + KLMA_80273 [endoplasmic reticulum]

13911. KLMA_80273_Survaliancecplx formation of misfoled protein_Yos9p_Hrd1p_Hrd3p
   8 Ubiquitin for Transfer [cytoplasm] + KLMA_80273_misf_G5 [endoplasmic reticulum] -> 8 Ubiquitin [cytoplasm] + KLMA 80273 misf G6 [cytoplasm]

13912. KLMA 80273 mature LDSV Arf1p Sec3p Sec5p Sec6p Sec8p Sec10p Sec15p Exo70p Exo84p Sec4p Chc1p Clc1p
   H2O [cytoplasm] + GTP [cytoplasm] + KLMA 80273 mature[Golgi] [Golgi] -> H+ [cytoplasm] + phosphate [cytoplasm] + GDP [cytoplasm] + KLMA_80273_folding [cell envelope]

13913. r_1321_7_fwd_complex_formation
   KLMA_80273_folding [cell envelope] -> r 1321 7 fwd complex [cytoplasm]

13914. r_1321_7_rvs_complex_formation
   KLMA_80273_folding [cell envelope] -> r 1321 7 rvs complex [cytoplasm]

13915. r_1323_7_fwd_complex_formation
   KLMA_80273_folding [cell envelope] -> r 1323 7 fwd complex [cytoplasm]

13916. r_1323_7_rvs_complex_formation
   KLMA_80273_folding [cell envelope] -> r 1323 7 rvs complex [cytoplasm]

13917. r_1324_7_fwd_complex_formation
   KLMA_80273_folding [cell envelope] -> r 1324 7 fwd complex [cytoplasm]

13918. r_1324_7_rvs_complex_formation
   KLMA_80273_folding [cell envelope] -> r 1324 7 rvs complex [cytoplasm]

13919. r_1331_7_fwd_complex_formation
   KLMA_80273_folding [cell envelope] -> r 1331 7 fwd complex [cytoplasm]

13920. r_1331_7_rvs_complex_formation
   KLMA_80273_folding [cell envelope] -> r 1331 7 rvs complex [cytoplasm]

13921. r_1334_7_fwd_complex_formation
   KLMA_80273_folding [cell envelope] -> r 1334 7 fwd complex [cytoplasm]

13922. r_1334_7_rvs_complex_formation
   KLMA_80273_folding [cell envelope] -> r 1334 7 rvs complex [cytoplasm]

13923. r_1335_7_fwd_complex_formation
   KLMA_80273_folding [cell envelope] -> r 1335 7 fwd complex [cytoplasm]

13924. r_1335_7_rvs_complex_formation
   KLMA_80273_folding [cell envelope] -> r 1335 7 rvs complex [cytoplasm]

13925. r_1336_7_fwd_complex_formation
   KLMA_80273_folding [cell envelope] -> r 1336 7 fwd complex [cytoplasm]

13926. r_1336_7_rvs_complex_formation
   KLMA_80273_folding [cell envelope] -> r 1336 7 rvs complex [cytoplasm]

13927. r_1337_7_fwd_complex_formation
   KLMA_80273_folding [cell envelope] -> r 1337 7 fwd complex [cytoplasm]

13928. r_1337_7_rvs_complex_formation
   KLMA_80273_folding [cell envelope] -> r 1337 7 rvs complex [cytoplasm]

13929. r_1338_7_fwd_complex_formation
   KLMA_80273_folding [cell envelope] -> r 1338 7 fwd complex [cytoplasm]

13930. r_1338_7_rvs_complex_formation
   KLMA_80273_folding [cell envelope] -> r 1338 7 rvs complex [cytoplasm]

13931. r_1339_7_fwd_complex_formation
   KLMA_80273_folding [cell envelope] -> r 1339 7 fwd complex [cytoplasm]

13932. r_1339_7_rvs_complex_formation
   KLMA_80273_folding [cell envelope] -> r 1339 7 rvs complex [cytoplasm]

13933. r_1343_7_fwd_complex_formation
   KLMA_80273_folding [cell envelope] -> r 1343 7 fwd complex [cytoplasm]

13934. r_1343_7_rvs_complex_formation
   KLMA_80273_folding [cell envelope] -> r 1343 7 rvs complex [cytoplasm]

13935. r_1344_7_fwd_complex_formation
   KLMA_80273_folding [cell envelope] -> r 1344 7 fwd complex [cytoplasm]

13936. r_1344_7_rvs_complex_formation
   KLMA_80273_folding [cell envelope] -> r 1344 7 rvs complex [cytoplasm]

13937. r_1350_7_fwd_complex_formation
   KLMA_80273_folding [cell envelope] -> r 1350 7 fwd complex [cytoplasm]

13938. r_1350_7_rvs_complex_formation
   KLMA_80273_folding [cell envelope] -> r 1350 7 rvs complex [cytoplasm]

13939. r_1355_7_fwd_complex_formation
   KLMA_80273_folding [cell envelope] -> r 1355 7 fwd complex [cytoplasm]

13940. r_1355_7_rvs_complex_formation
   KLMA_80273_folding [cell envelope] -> r 1355 7 rvs complex [cytoplasm]

13941. r_1380_7_fwd_complex_formation
   KLMA_80273_folding [cell envelope] -> r 1380 7 fwd complex [cytoplasm]

13942. r_1380_7_rvs_complex_formation
   KLMA_80273_folding [cell envelope] -> r 1380 7 rvs complex [cytoplasm]

13943. r_1381_7_fwd_complex_formation
   KLMA_80273_folding [cell envelope] -> r 1381 7 fwd complex [cytoplasm]

13944. r_1381_7_rvs_complex_formation
   KLMA_80273_folding [cell envelope] -> r 1381 7 rvs complex [cytoplasm]

13945. r_1382_8_fwd_complex_formation
   KLMA_80273_folding [cell envelope] -> r 1382 8 fwd complex [cytoplasm]

13946. r_1382_8_rvs_complex_formation
   KLMA_80273_folding [cell envelope] -> r 1382 8 rvs complex [cytoplasm]

13947. r_1383_2_fwd_complex_formation
   KLMA_80273_folding [cell envelope] -> r 1383 2 fwd complex [cytoplasm]

13948. r_1383_2_rvs_complex_formation
   KLMA_80273_folding [cell envelope] -> r 1383 2 rvs complex [cytoplasm]

13949. r_1390_7_fwd_complex_formation
   KLMA_80273_folding [cell envelope] -> r 1390 7 fwd complex [cytoplasm]

13950. r_1390_7_rvs_complex_formation
   KLMA_80273_folding [cell envelope] -> r 1390 7 rvs complex [cytoplasm]

13951. r_1392_7_fwd_complex_formation
   KLMA_80273_folding [cell envelope] -> r 1392 7 fwd complex [cytoplasm]

13952. r_1392_7_rvs_complex_formation
   KLMA_80273_folding [cell envelope] -> r 1392 7 rvs complex [cytoplasm]

13953. r_1398_7_fwd_complex_formation
   KLMA_80273_folding [cell envelope] -> r 1398 7 fwd complex [cytoplasm]

13954. r_1398_7_rvs_complex_formation
   KLMA_80273_folding [cell envelope] -> r 1398 7 rvs complex [cytoplasm]

13955. r_1426_6_fwd_complex_formation
   KLMA_80273_folding [cell envelope] -> r 1426 6 fwd complex [cytoplasm]

13956. r_1426_6_rvs_complex_formation
   KLMA_80273_folding [cell envelope] -> r 1426 6 rvs complex [cytoplasm]

13957. r_1434_6_fwd_complex_formation
   KLMA_80273_folding [cell envelope] -> r 1434 6 fwd complex [cytoplasm]

13958. r_1434_6_rvs_complex_formation
   KLMA_80273_folding [cell envelope] -> r 1434 6 rvs complex [cytoplasm]

13959. r_1562_7_fwd_complex_formation
   KLMA_80273_folding [cell envelope] -> r 1562 7 fwd complex [cytoplasm]

13960. r_1562_7_rvs_complex_formation
   KLMA_80273_folding [cell envelope] -> r 1562 7 rvs complex [cytoplasm]

13961. r_1568_7_fwd_complex_formation
   KLMA_80273_folding [cell envelope] -> r 1568 7 fwd complex [cytoplasm]

13962. r_1568_7_rvs_complex_formation
   KLMA_80273_folding [cell envelope] -> r 1568 7 rvs complex [cytoplasm]

13963. KLMA_80276 Signal peptidase
   H2O [cytoplasm] + KLMA 80276 translocate 3 [cytoplasm] -> KLMA_80276 [endoplasmic reticulum] + KLMA_80276_sp [endoplasmic reticulum]

13964. KLMA_80276_ERNG_NG_OSTC_complex ER N-glycosylation
   3 Glucose(3)Mannose(9)GlucoseNAc(2)-PP-dolichol [endoplasmic reticulum] + KLMA_80276 [endoplasmic reticulum] -> 3 dolichyl phosphate[endoplasmic reticulum] + KLMA_80276_G3M9 [endoplasmic reticulum]

13965. KLMA_80276_export sp to cytosol
   KLMA_80276_sp [endoplasmic reticulum] -> KLMA 80276 sp [cytoplasm]

13966. KLMA_80276_M9_Survaliancecplx formation of misfoled protein_Yos9p_Hrd1p_Hrd3p
   8 Ubiquitin for Transfer [cytoplasm] + KLMA_80276_M9_misf_G5 [endoplasmic reticulum] -> 8 Ubiquitin [cytoplasm] + KLMA 80276 M9 misf G6 [cytoplasm]

13967. KLMA 80276 M9 ERAD sec Dsk2p Rad23p Png1p Uba1p complex
   KLMA 80276 M9 misf G6 [cytoplasm] -> 6 N-acetyl-alpha-D-glucosamine 1-phosphate [cytoplasm] + 21 D-mannose [endoplasmic reticulum] + KLMA 80276 misfolding [cytoplasm]

13968. KLMA 80276 M8 GNG G4 mature LDSV Arf1p Sec3p Sec5p Sec6p Sec8p Sec10p Sec15p Exo70p Exo84p Sec4p Chc1p Clc1p
   H2O [cytoplasm] + GTP [cytoplasm] + KLMA 80276 M8 GNG G4 mature[Golgi] [Golgi] -> H+ [cytoplasm] + phosphate [cytoplasm] + GDP [cytoplasm] + KLMA_80276_folding [cell envelope]

13969. r_0319_complex_formation
   KLMA_80276_folding [cell envelope] -> r 0319 complex [cytoplasm]

13970. KLMA_80292 Signal peptidase
   H2O [cytoplasm] + KLMA 80292 translocate 3 [cytoplasm] -> KLMA_80292 [endoplasmic reticulum] + KLMA_80292_sp [endoplasmic reticulum]

13971. KLMA_80292_ERNG_NG_OSTC_complex ER N-glycosylation
   Glucose(3)Mannose(9)GlucoseNAc(2)-PP-dolichol [endoplasmic reticulum] + KLMA_80292 [endoplasmic reticulum] -> dolichyl phosphate[endoplasmic reticulum] + KLMA_80292_G3M9 [endoplasmic reticulum]

13972. KLMA_80292_export sp to cytosol
   KLMA_80292_sp [endoplasmic reticulum] -> KLMA 80292 sp [cytoplasm]

13973. KLMA 80292 M9 ERADM sec Sbh1p Sss1p Ssh1p Cdc48p Ubx2p Ufd1p Npl4p complex
   8 Ubiquitin for Transfer [cytoplasm] + KLMA_80292_M9_misf_G5 [endoplasmic reticulum] -> 8 Ubiquitin [cytoplasm] + KLMA 80292 M9 misf G6 [cytoplasm]

13974. KLMA 80292 M9 ERAD sec Dsk2p Rad23p Png1p Uba1p complex
   KLMA 80292 M9 misf G6 [cytoplasm] -> 2 N-acetyl-alpha-D-glucosamine 1-phosphate [cytoplasm] + 7 D-mannose [endoplasmic reticulum] + KLMA 80292 misfolding [cytoplasm]

13975. KLMA 80292 M8 GNG G4 mature GLER COPI formation Arf1p Gea1p Gea2p Rer1p Erd2p Cop1p Sec26p Sec27p Sec21p Ret2p Sec28p Ret3p
   2 H2O [cytoplasm] + 2 GTP [cytoplasm] + KLMA 80292 M8 GNG G4 mature[Golgi] [Golgi] -> 2 H+ [cytoplasm] + 2 phosphate [cytoplasm] + 2 GDP [cytoplasm] + KLMA 80292 M8 GNG G4 mature COPI G1 [cytoplasm]

13976. KLMA 80292 M8 GNG G4 mature GLER COPI uncoating and fission Rer1p Ret2p Cop1p Sec27p Sec21p Bet1p
   KLMA 80292 M8 GNG G4 mature COPI G1 [cytoplasm] -> KLMA_80292_mature [endoplasmic reticulum]

13977. Importing KLMA_80296 into m
   KLMA 80296 peptide [cytoplasm] -> KLMA 80296 peptide [mitochondrion]

13978. export KLMA_80296 subunit from m
   KLMA 80296 subunit [mitochondrion] -> KLMA 80296 subunit [cytoplasm]

13979. KLMA_80322 Signal peptidase
   H2O [cytoplasm] + KLMA 80322 translocate 3 [cytoplasm] -> KLMA_80322 [endoplasmic reticulum] + KLMA_80322_sp [endoplasmic reticulum]

13980. KLMA_80322_OG_EROG_Pmt2p_Pmt5p_Pmt1p_Pmt6p_Pmt4p_Pmt3p_complex ER O-glycosylation
   dolichyl D-mannosyl phosphate [endoplasmic reticulum] + KLMA_80322 [endoplasmic reticulum] -> dolichyl phosphate[endoplasmic reticulum] + KLMA_80322_OG_M1 [endoplasmic reticulum]

13981. KLMA_80322_export sp to cytosol
   KLMA_80322_sp [endoplasmic reticulum] -> KLMA 80322 sp [cytoplasm]

13982. KLMA_80322_OG_M1_Survaliancecplx formation of misfoled protein_Yos9p_Hrd1p_Hrd3p
   8 Ubiquitin for Transfer [cytoplasm] + KLMA_80322_OG_M1_misf_G5 [endoplasmic reticulum] -> 8 Ubiquitin [cytoplasm] + KLMA 80322 OG M1 misf G6 [cytoplasm]

13983. KLMA 80322 OG M1 ERAD sec Dsk2p Rad23p Png1p Uba1p complex
   KLMA 80322 OG M1 misf G6 [cytoplasm] -> D-mannose [endoplasmic reticulum] + KLMA 80322 misfolding [cytoplasm]

13984. KLMA 80322 OG M1 GOG G2 mature transportFromGolgiToOthercompartment
   KLMA 80322 OG M1 GOG G2 mature[Golgi] [Golgi] -> KLMA 80322 folding [mitochondrion]

13985. r_0175_5_complex_formation
   KLMA 80322 folding [mitochondrion] -> r 0175 5 complex [cytoplasm]

13986. r_1223_1_complex_formation
   KLMA 80322 folding [mitochondrion] -> r 1223 1 complex [cytoplasm]

13987. r_1225_1_complex_formation
   KLMA 80322 folding [mitochondrion] -> r 1225 1 complex [cytoplasm]

13988. r_1227_1_complex_formation
   KLMA 80322 folding [mitochondrion] -> r 1227 1 complex [cytoplasm]

13989. r_1229_1_complex_formation
   KLMA 80322 folding [mitochondrion] -> r 1229 1 complex [cytoplasm]

13990. r_1231_1_complex_formation
   KLMA 80322 folding [mitochondrion] -> r 1231 1 complex [cytoplasm]

13991. r_1280_1_complex_formation
   KLMA 80322 folding [mitochondrion] -> r 1280 1 complex [cytoplasm]

13992. r_1287_1_complex_formation
   KLMA 80322 folding [mitochondrion] -> r 1287 1 complex [cytoplasm]

13993. r_1290_1_complex_formation
   KLMA 80322 folding [mitochondrion] -> r 1290 1 complex [cytoplasm]

13994. r_1302_1_complex_formation
   KLMA 80322 folding [mitochondrion] -> r 1302 1 complex [cytoplasm]

13995. Importing KLMA_80336 into m
   KLMA 80336 peptide [cytoplasm] -> KLMA 80336 peptide [mitochondrion]

13996. export KLMA_80336 subunit from m
   KLMA 80336 subunit [mitochondrion] -> KLMA 80336 subunit [cytoplasm]

13997. KLMA_80337_Post_translation_PSTB_sec_Get1_Get2_complex
   KLMA 80337 translocate 2 [cytoplasm] -> KLMA_80337 [endoplasmic reticulum]

13998. KLMA 80337 GPI G6 ERADM sec Sbh1p Sss1p Ssh1p Cdc48p Ubx2p Ufd1p Npl4p complex
   8 Ubiquitin for Transfer [cytoplasm] + KLMA_80337_GPI_G6_misf_G5 [endoplasmic reticulum] -> 8 Ubiquitin [cytoplasm] + KLMA 80337 GPI G6 misf G6 [cytoplasm]

13999. KLMA 80337 GPI G6 mature GLER COPI formation Arf1p Gea1p Gea2p Rer1p Erd2p Cop1p Sec26p Sec27p Sec21p Ret2p Sec28p Ret3p
   2 H2O [cytoplasm] + 2 GTP [cytoplasm] + KLMA 80337 GPI G6 mature[Golgi] [Golgi] -> 2 H+ [cytoplasm] + 2 phosphate [cytoplasm] + 2 GDP [cytoplasm] + KLMA 80337 GPI G6 mature COPI G1 [cytoplasm]

14000. KLMA 80337 GPI G6 mature GLER COPI uncoating and fission Rer1p Ret2p Cop1p Sec27p Sec21p Bet1p
   KLMA 80337 GPI G6 mature COPI G1 [cytoplasm] -> KLMA_80337_mature [endoplasmic reticulum]

14001. KLMA_80337_GPI_G6_mature_GLER3_final demand
   KLMA_80337_mature [endoplasmic reticulum] -> KLMA_80337_folding [endoplasmic reticulum membrane]

14002. r_1223_8_complex_formation
   KLMA_80337_folding [endoplasmic reticulum membrane] -> r 1223 8 complex [cytoplasm]

14003. r_1225_8_complex_formation
   KLMA_80337_folding [endoplasmic reticulum membrane] -> r 1225 8 complex [cytoplasm]

14004. r_1227_7_complex_formation
   KLMA_80337_folding [endoplasmic reticulum membrane] -> r 1227 7 complex [cytoplasm]

14005. r_1229_7_complex_formation
   KLMA_80337_folding [endoplasmic reticulum membrane] -> r 1229 7 complex [cytoplasm]

14006. r_1231_7_complex_formation
   KLMA_80337_folding [endoplasmic reticulum membrane] -> r 1231 7 complex [cytoplasm]

14007. r_1280_7_complex_formation
   KLMA_80337_folding [endoplasmic reticulum membrane] -> r 1280 7 complex [cytoplasm]

14008. r_1287_7_complex_formation
   KLMA_80337_folding [endoplasmic reticulum membrane] -> r 1287 7 complex [cytoplasm]

14009. r_1290_7_complex_formation
   KLMA_80337_folding [endoplasmic reticulum membrane] -> r 1290 7 complex [cytoplasm]

14010. r_1300_6_complex_formation
   KLMA_80337_folding [endoplasmic reticulum membrane] -> r 1300 6 complex [cytoplasm]

14011. r_1302_7_complex_formation
   KLMA_80337_folding [endoplasmic reticulum membrane] -> r 1302 7 complex [cytoplasm]

14012. Importing KLMA_80375 into m
   KLMA 80375 peptide [cytoplasm] -> KLMA 80375 peptide [mitochondrion]

14013. export KLMA_80375 subunit from m
   KLMA 80375 subunit [mitochondrion] -> KLMA 80375 subunit [cytoplasm]

14014. KLMA_80379 Signal peptidase
   H2O [cytoplasm] + KLMA 80379 translocate 3 [cytoplasm] -> KLMA_80379 [endoplasmic reticulum] + KLMA_80379_sp [endoplasmic reticulum]

14015. KLMA_80379_ERNG_NG_OSTC_complex ER N-glycosylation
   Glucose(3)Mannose(9)GlucoseNAc(2)-PP-dolichol [endoplasmic reticulum] + KLMA_80379 [endoplasmic reticulum] -> dolichyl phosphate[endoplasmic reticulum] + KLMA_80379_G3M9 [endoplasmic reticulum]

14016. KLMA_80379_export sp to cytosol
   KLMA_80379_sp [endoplasmic reticulum] -> KLMA 80379 sp [cytoplasm]

14017. KLMA 80379 M9 ERADM sec Sbh1p Sss1p Ssh1p Cdc48p Ubx2p Ufd1p Npl4p complex
   8 Ubiquitin for Transfer [cytoplasm] + KLMA_80379_M9_misf_G5 [endoplasmic reticulum] -> 8 Ubiquitin [cytoplasm] + KLMA 80379 M9 misf G6 [cytoplasm]

14018. KLMA 80379 M9 ERAD sec Dsk2p Rad23p Png1p Uba1p complex
   KLMA 80379 M9 misf G6 [cytoplasm] -> 2 N-acetyl-alpha-D-glucosamine 1-phosphate [cytoplasm] + 7 D-mannose [endoplasmic reticulum] + KLMA 80379 misfolding [cytoplasm]

14019. KLMA 80379 M8 GNG G4 mature GLER COPI formation Arf1p Gea1p Gea2p Rer1p Erd2p Cop1p Sec26p Sec27p Sec21p Ret2p Sec28p Ret3p
   2 H2O [cytoplasm] + 2 GTP [cytoplasm] + KLMA 80379 M8 GNG G4 mature[Golgi] [Golgi] -> 2 H+ [cytoplasm] + 2 phosphate [cytoplasm] + 2 GDP [cytoplasm] + KLMA 80379 M8 GNG G4 mature COPI G1 [cytoplasm]

14020. KLMA 80379 M8 GNG G4 mature GLER COPI uncoating and fission Rer1p Ret2p Cop1p Sec27p Sec21p Bet1p
   KLMA 80379 M8 GNG G4 mature COPI G1 [cytoplasm] -> KLMA_80379_mature [endoplasmic reticulum]

14021. KLMA_80379_M8_GNG_G4_mature_GLER3_final demand
   KLMA_80379_mature [endoplasmic reticulum] -> KLMA_80379_folding [endoplasmic reticulum membrane]

14022. r_0886_fwd_complex_formation
   KLMA_80379_folding [endoplasmic reticulum membrane] -> r 0886 fwd complex [cytoplasm]

14023. r_0886_rvs_complex_formation
   KLMA_80379_folding [endoplasmic reticulum membrane] -> r 0886 rvs complex [cytoplasm]

14024. r_0887_fwd_complex_formation
   KLMA_80379_folding [endoplasmic reticulum membrane] -> r 0887 fwd complex [cytoplasm]

14025. r_0887_rvs_complex_formation
   KLMA_80379_folding [endoplasmic reticulum membrane] -> r 0887 rvs complex [cytoplasm]

14026. KLMA_80389_Post_translation_PSTA_sec_BIP_NEFS_complex
   14 ATP [cytoplasm] + 14 H2O [cytoplasm] + KLMA 80389 translocate 3 [cytoplasm] -> 14 H+ [cytoplasm] + 14 ADP [cytoplasm] + 14 phosphate [cytoplasm] + KLMA_80389 [endoplasmic reticulum]

14027. KLMA_80389_Survaliancecplx formation of misfoled protein_Yos9p_Hrd1p_Hrd3p
   8 Ubiquitin for Transfer [cytoplasm] + KLMA_80389_misf_G5 [endoplasmic reticulum] -> 8 Ubiquitin [cytoplasm] + KLMA 80389 misf G6 [cytoplasm]

14028. KLMA 80389 mature LDSV Arf1p Sec3p Sec5p Sec6p Sec8p Sec10p Sec15p Exo70p Exo84p Sec4p Chc1p Clc1p
   H2O [cytoplasm] + GTP [cytoplasm] + KLMA 80389 mature[Golgi] [Golgi] -> H+ [cytoplasm] + phosphate [cytoplasm] + GDP [cytoplasm] + KLMA_80389_folding [cell envelope]

14029. r_1321_5_fwd_complex_formation
   KLMA_80389_folding [cell envelope] -> r 1321 5 fwd complex [cytoplasm]

14030. r_1321_5_rvs_complex_formation
   KLMA_80389_folding [cell envelope] -> r 1321 5 rvs complex [cytoplasm]

14031. r_1323_5_fwd_complex_formation
   KLMA_80389_folding [cell envelope] -> r 1323 5 fwd complex [cytoplasm]

14032. r_1323_5_rvs_complex_formation
   KLMA_80389_folding [cell envelope] -> r 1323 5 rvs complex [cytoplasm]

14033. r_1324_5_fwd_complex_formation
   KLMA_80389_folding [cell envelope] -> r 1324 5 fwd complex [cytoplasm]

14034. r_1324_5_rvs_complex_formation
   KLMA_80389_folding [cell envelope] -> r 1324 5 rvs complex [cytoplasm]

14035. r_1326_5_fwd_complex_formation
   KLMA_80389_folding [cell envelope] -> r 1326 5 fwd complex [cytoplasm]

14036. r_1326_5_rvs_complex_formation
   KLMA_80389_folding [cell envelope] -> r 1326 5 rvs complex [cytoplasm]

14037. r_1331_5_fwd_complex_formation
   KLMA_80389_folding [cell envelope] -> r 1331 5 fwd complex [cytoplasm]

14038. r_1331_5_rvs_complex_formation
   KLMA_80389_folding [cell envelope] -> r 1331 5 rvs complex [cytoplasm]

14039. r_1334_5_fwd_complex_formation
   KLMA_80389_folding [cell envelope] -> r 1334 5 fwd complex [cytoplasm]

14040. r_1334_5_rvs_complex_formation
   KLMA_80389_folding [cell envelope] -> r 1334 5 rvs complex [cytoplasm]

14041. r_1335_5_fwd_complex_formation
   KLMA_80389_folding [cell envelope] -> r 1335 5 fwd complex [cytoplasm]

14042. r_1335_5_rvs_complex_formation
   KLMA_80389_folding [cell envelope] -> r 1335 5 rvs complex [cytoplasm]

14043. r_1336_5_fwd_complex_formation
   KLMA_80389_folding [cell envelope] -> r 1336 5 fwd complex [cytoplasm]

14044. r_1336_5_rvs_complex_formation
   KLMA_80389_folding [cell envelope] -> r 1336 5 rvs complex [cytoplasm]

14045. r_1337_5_fwd_complex_formation
   KLMA_80389_folding [cell envelope] -> r 1337 5 fwd complex [cytoplasm]

14046. r_1337_5_rvs_complex_formation
   KLMA_80389_folding [cell envelope] -> r 1337 5 rvs complex [cytoplasm]

14047. r_1338_5_fwd_complex_formation
   KLMA_80389_folding [cell envelope] -> r 1338 5 fwd complex [cytoplasm]

14048. r_1338_5_rvs_complex_formation
   KLMA_80389_folding [cell envelope] -> r 1338 5 rvs complex [cytoplasm]

14049. r_1339_5_fwd_complex_formation
   KLMA_80389_folding [cell envelope] -> r 1339 5 fwd complex [cytoplasm]

14050. r_1339_5_rvs_complex_formation
   KLMA_80389_folding [cell envelope] -> r 1339 5 rvs complex [cytoplasm]

14051. r_1343_5_fwd_complex_formation
   KLMA_80389_folding [cell envelope] -> r 1343 5 fwd complex [cytoplasm]

14052. r_1343_5_rvs_complex_formation
   KLMA_80389_folding [cell envelope] -> r 1343 5 rvs complex [cytoplasm]

14053. r_1344_5_fwd_complex_formation
   KLMA_80389_folding [cell envelope] -> r 1344 5 fwd complex [cytoplasm]

14054. r_1344_5_rvs_complex_formation
   KLMA_80389_folding [cell envelope] -> r 1344 5 rvs complex [cytoplasm]

14055. r_1350_5_fwd_complex_formation
   KLMA_80389_folding [cell envelope] -> r 1350 5 fwd complex [cytoplasm]

14056. r_1350_5_rvs_complex_formation
   KLMA_80389_folding [cell envelope] -> r 1350 5 rvs complex [cytoplasm]

14057. r_1355_5_fwd_complex_formation
   KLMA_80389_folding [cell envelope] -> r 1355 5 fwd complex [cytoplasm]

14058. r_1355_5_rvs_complex_formation
   KLMA_80389_folding [cell envelope] -> r 1355 5 rvs complex [cytoplasm]

14059. r_1380_5_fwd_complex_formation
   KLMA_80389_folding [cell envelope] -> r 1380 5 fwd complex [cytoplasm]

14060. r_1380_5_rvs_complex_formation
   KLMA_80389_folding [cell envelope] -> r 1380 5 rvs complex [cytoplasm]

14061. r_1381_5_fwd_complex_formation
   KLMA_80389_folding [cell envelope] -> r 1381 5 fwd complex [cytoplasm]

14062. r_1381_5_rvs_complex_formation
   KLMA_80389_folding [cell envelope] -> r 1381 5 rvs complex [cytoplasm]

14063. r_1382_6_fwd_complex_formation
   KLMA_80389_folding [cell envelope] -> r 1382 6 fwd complex [cytoplasm]

14064. r_1382_6_rvs_complex_formation
   KLMA_80389_folding [cell envelope] -> r 1382 6 rvs complex [cytoplasm]

14065. r_1383_1_fwd_complex_formation
   KLMA_80389_folding [cell envelope] -> r 1383 1 fwd complex [cytoplasm]

14066. r_1383_1_rvs_complex_formation
   KLMA_80389_folding [cell envelope] -> r 1383 1 rvs complex [cytoplasm]

14067. r_1390_5_fwd_complex_formation
   KLMA_80389_folding [cell envelope] -> r 1390 5 fwd complex [cytoplasm]

14068. r_1390_5_rvs_complex_formation
   KLMA_80389_folding [cell envelope] -> r 1390 5 rvs complex [cytoplasm]

14069. r_1392_5_fwd_complex_formation
   KLMA_80389_folding [cell envelope] -> r 1392 5 fwd complex [cytoplasm]

14070. r_1392_5_rvs_complex_formation
   KLMA_80389_folding [cell envelope] -> r 1392 5 rvs complex [cytoplasm]

14071. r_1395_5_fwd_complex_formation
   KLMA_80389_folding [cell envelope] -> r 1395 5 fwd complex [cytoplasm]

14072. r_1395_5_rvs_complex_formation
   KLMA_80389_folding [cell envelope] -> r 1395 5 rvs complex [cytoplasm]

14073. r_1398_5_fwd_complex_formation
   KLMA_80389_folding [cell envelope] -> r 1398 5 fwd complex [cytoplasm]

14074. r_1398_5_rvs_complex_formation
   KLMA_80389_folding [cell envelope] -> r 1398 5 rvs complex [cytoplasm]

14075. r_1426_5_fwd_complex_formation
   KLMA_80389_folding [cell envelope] -> r 1426 5 fwd complex [cytoplasm]

14076. r_1426_5_rvs_complex_formation
   KLMA_80389_folding [cell envelope] -> r 1426 5 rvs complex [cytoplasm]

14077. r_1434_5_fwd_complex_formation
   KLMA_80389_folding [cell envelope] -> r 1434 5 fwd complex [cytoplasm]

14078. r_1434_5_rvs_complex_formation
   KLMA_80389_folding [cell envelope] -> r 1434 5 rvs complex [cytoplasm]

14079. Importing KLMA_80395 into m
   KLMA 80395 peptide [cytoplasm] -> KLMA 80395 peptide [mitochondrion]

14080. export KLMA_80395 subunit from m
   KLMA 80395 subunit [mitochondrion] -> KLMA 80395 subunit [cytoplasm]

14081. Importing KLMA_80408 into mm
   KLMA 80408 peptide [cytoplasm] -> KLMA_80408_peptide [mitochondrial membrane]

14082. export KLMA_80408 subunit from mm
   KLMA_80408_subunit [mitochondrial membrane] -> KLMA 80408 subunit [cytoplasm]

14083. KLMA_80411_Post_translation_PSTA_sec_BIP_NEFS_complex
   14 ATP [cytoplasm] + 14 H2O [cytoplasm] + KLMA 80411 translocate 3 [cytoplasm] -> 14 H+ [cytoplasm] + 14 ADP [cytoplasm] + 14 phosphate [cytoplasm] + KLMA_80411 [endoplasmic reticulum]

14084. KLMA_80411_Survaliancecplx formation of misfoled protein_Yos9p_Hrd1p_Hrd3p
   8 Ubiquitin for Transfer [cytoplasm] + KLMA_80411_misf_G5 [endoplasmic reticulum] -> 8 Ubiquitin [cytoplasm] + KLMA 80411 misf G6 [cytoplasm]

14085. KLMA 80411 mature LDSV Arf1p Sec3p Sec5p Sec6p Sec8p Sec10p Sec15p Exo70p Exo84p Sec4p Chc1p Clc1p
   H2O [cytoplasm] + GTP [cytoplasm] + KLMA 80411 mature[Golgi] [Golgi] -> H+ [cytoplasm] + phosphate [cytoplasm] + GDP [cytoplasm] + KLMA_80411_folding [cell envelope]

14086. r_1616_fwd_complex_formation
   KLMA_80411_folding [cell envelope] -> r 1616 fwd complex [cytoplasm]

14087. r_1616_rvs_complex_formation
   KLMA_80411_folding [cell envelope] -> r 1616 rvs complex [cytoplasm]

14088. KLMA_80415 Signal peptidase
   H2O [cytoplasm] + KLMA 80415 translocate 3 [cytoplasm] -> KLMA_80415 [endoplasmic reticulum] + KLMA_80415_sp [endoplasmic reticulum]

14089. KLMA_80415_ERNG_NG_OSTC_complex ER N-glycosylation
   8 Glucose(3)Mannose(9)GlucoseNAc(2)-PP-dolichol [endoplasmic reticulum] + KLMA_80415 [endoplasmic reticulum] -> 8 dolichyl phosphate[endoplasmic reticulum] + KLMA_80415_G3M9 [endoplasmic reticulum]

14090. KLMA_80415_export sp to cytosol
   KLMA_80415_sp [endoplasmic reticulum] -> KLMA 80415 sp [cytoplasm]

14091. KLMA_80415_M9_Survaliancecplx formation of misfoled protein_Yos9p_Hrd1p_Hrd3p
   8 Ubiquitin for Transfer [cytoplasm] + KLMA_80415_M9_misf_G5 [endoplasmic reticulum] -> 8 Ubiquitin [cytoplasm] + KLMA 80415 M9 misf G6 [cytoplasm]

14092. KLMA 80415 M9 ERAD sec Dsk2p Rad23p Png1p Uba1p complex
   KLMA 80415 M9 misf G6 [cytoplasm] -> 16 N-acetyl-alpha-D-glucosamine 1-phosphate [cytoplasm] + 56 D-mannose [endoplasmic reticulum] + KLMA 80415 misfolding [cytoplasm]

14093. KLMA 80415 M8 GNG G4 mature LDSV Arf1p Sec3p Sec5p Sec6p Sec8p Sec10p Sec15p Exo70p Exo84p Sec4p Chc1p Clc1p
   H2O [cytoplasm] + GTP [cytoplasm] + KLMA 80415 M8 GNG G4 mature[Golgi] [Golgi] -> H+ [cytoplasm] + phosphate [cytoplasm] + GDP [cytoplasm] + KLMA_80415_folding [cell envelope]

14094. r_1243_9_complex_formation
   KLMA_80415_folding [cell envelope] -> r 1243 9 complex [cytoplasm]

14095. r_1256_10_complex_formation
   KLMA_80415_folding [cell envelope] -> r 1256 10 complex [cytoplasm]

14096. r_1297_9_complex_formation
   KLMA_80415_folding [cell envelope] -> r 1297 9 complex [cytoplasm]

14097. KLMA_80416_Post_translation_PSTA_sec_BIP_NEFS_complex
   13 ATP [cytoplasm] + 13 H2O [cytoplasm] + KLMA 80416 translocate 3 [cytoplasm] -> 13 H+ [cytoplasm] + 13 ADP [cytoplasm] + 13 phosphate [cytoplasm] + KLMA_80416 [endoplasmic reticulum]

14098. KLMA_80416_Survaliancecplx formation of misfoled protein_Yos9p_Hrd1p_Hrd3p
   8 Ubiquitin for Transfer [cytoplasm] + KLMA_80416_misf_G5 [endoplasmic reticulum] -> 8 Ubiquitin [cytoplasm] + KLMA 80416 misf G6 [cytoplasm]

14099. KLMA 80416 mature LDSV Arf1p Sec3p Sec5p Sec6p Sec8p Sec10p Sec15p Exo70p Exo84p Sec4p Chc1p Clc1p
   H2O [cytoplasm] + GTP [cytoplasm] + KLMA 80416 mature[Golgi] [Golgi] -> H+ [cytoplasm] + phosphate [cytoplasm] + GDP [cytoplasm] + KLMA_80416_folding [cell envelope]

14100. r_1354_20_complex_formation
   KLMA_80416_folding [cell envelope] -> r 1354 20 complex [cytoplasm]

14101. r_1356_18_complex_formation
   KLMA_80416_folding [cell envelope] -> r 1356 18 complex [cytoplasm]

14102. r_1357_21_complex_formation
   KLMA_80416_folding [cell envelope] -> r 1357 21 complex [cytoplasm]

14103. r_1361_20_complex_formation
   KLMA_80416_folding [cell envelope] -> r 1361 20 complex [cytoplasm]

14104. r_1363_21_complex_formation
   KLMA_80416_folding [cell envelope] -> r 1363 21 complex [cytoplasm]

14105. r_1364_19_complex_formation
   KLMA_80416_folding [cell envelope] -> r 1364 19 complex [cytoplasm]

14106. r_1365_20_complex_formation
   KLMA_80416_folding [cell envelope] -> r 1365 20 complex [cytoplasm]

14107. r_1367_21_complex_formation
   KLMA_80416_folding [cell envelope] -> r 1367 21 complex [cytoplasm]

14108. r_1368_19_complex_formation
   KLMA_80416_folding [cell envelope] -> r 1368 19 complex [cytoplasm]

14109. r_1369_20_complex_formation
   KLMA_80416_folding [cell envelope] -> r 1369 20 complex [cytoplasm]

14110. r_1371_20_complex_formation
   KLMA_80416_folding [cell envelope] -> r 1371 20 complex [cytoplasm]

14111. r_1373_20_complex_formation
   KLMA_80416_folding [cell envelope] -> r 1373 20 complex [cytoplasm]

14112. r_1375_20_complex_formation
   KLMA_80416_folding [cell envelope] -> r 1375 20 complex [cytoplasm]

14113. r_1376_19_complex_formation
   KLMA_80416_folding [cell envelope] -> r 1376 19 complex [cytoplasm]

14114. r_1377_21_complex_formation
   KLMA_80416_folding [cell envelope] -> r 1377 21 complex [cytoplasm]

14115. r_1378_21_complex_formation
   KLMA_80416_folding [cell envelope] -> r 1378 21 complex [cytoplasm]

14116. r_1379_20_complex_formation
   KLMA_80416_folding [cell envelope] -> r 1379 20 complex [cytoplasm]

14117. r_1451_10_fwd_complex_formation
   KLMA_80416_folding [cell envelope] -> r 1451 10 fwd complex [cytoplasm]

14118. r_1451_10_rvs_complex_formation
   KLMA_80416_folding [cell envelope] -> r 1451 10 rvs complex [cytoplasm]

14119. r_1452_14_fwd_complex_formation
   KLMA_80416_folding [cell envelope] -> r 1452 14 fwd complex [cytoplasm]

14120. r_1452_14_rvs_complex_formation
   KLMA_80416_folding [cell envelope] -> r 1452 14 rvs complex [cytoplasm]

14121. r_1454_5_fwd_complex_formation
   KLMA_80416_folding [cell envelope] -> r 1454 5 fwd complex [cytoplasm]

14122. r_1454_5_rvs_complex_formation
   KLMA_80416_folding [cell envelope] -> r 1454 5 rvs complex [cytoplasm]

14123. r_1456_5_fwd_complex_formation
   KLMA_80416_folding [cell envelope] -> r 1456 5 fwd complex [cytoplasm]

14124. r_1456_5_rvs_complex_formation
   KLMA_80416_folding [cell envelope] -> r 1456 5 rvs complex [cytoplasm]

14125. r_1458_16_fwd_complex_formation
   KLMA_80416_folding [cell envelope] -> r 1458 16 fwd complex [cytoplasm]

14126. r_1458_16_rvs_complex_formation
   KLMA_80416_folding [cell envelope] -> r 1458 16 rvs complex [cytoplasm]

14127. r_1459_17_fwd_complex_formation
   KLMA_80416_folding [cell envelope] -> r 1459 17 fwd complex [cytoplasm]

14128. r_1459_17_rvs_complex_formation
   KLMA_80416_folding [cell envelope] -> r 1459 17 rvs complex [cytoplasm]

14129. r_1462_8_fwd_complex_formation
   KLMA_80416_folding [cell envelope] -> r 1462 8 fwd complex [cytoplasm]

14130. r_1462_8_rvs_complex_formation
   KLMA_80416_folding [cell envelope] -> r 1462 8 rvs complex [cytoplasm]

14131. r_1463_8_fwd_complex_formation
   KLMA_80416_folding [cell envelope] -> r 1463 8 fwd complex [cytoplasm]

14132. r_1463_8_rvs_complex_formation
   KLMA_80416_folding [cell envelope] -> r 1463 8 rvs complex [cytoplasm]

14133. r_1470_8_fwd_complex_formation
   KLMA_80416_folding [cell envelope] -> r 1470 8 fwd complex [cytoplasm]

14134. r_1470_8_rvs_complex_formation
   KLMA_80416_folding [cell envelope] -> r 1470 8 rvs complex [cytoplasm]

14135. r_1471_17_fwd_complex_formation
   KLMA_80416_folding [cell envelope] -> r 1471 17 fwd complex [cytoplasm]

14136. r_1471_17_rvs_complex_formation
   KLMA_80416_folding [cell envelope] -> r 1471 17 rvs complex [cytoplasm]

14137. r_1472_17_fwd_complex_formation
   KLMA_80416_folding [cell envelope] -> r 1472 17 fwd complex [cytoplasm]

14138. r_1472_17_rvs_complex_formation
   KLMA_80416_folding [cell envelope] -> r 1472 17 rvs complex [cytoplasm]

14139. r_1473_16_fwd_complex_formation
   KLMA_80416_folding [cell envelope] -> r 1473 16 fwd complex [cytoplasm]

14140. r_1473_16_rvs_complex_formation
   KLMA_80416_folding [cell envelope] -> r 1473 16 rvs complex [cytoplasm]

14141. r_1474_16_fwd_complex_formation
   KLMA_80416_folding [cell envelope] -> r 1474 16 fwd complex [cytoplasm]

14142. r_1474_16_rvs_complex_formation
   KLMA_80416_folding [cell envelope] -> r 1474 16 rvs complex [cytoplasm]

14143. r_1501_3_fwd_complex_formation
   KLMA_80416_folding [cell envelope] -> r 1501 3 fwd complex [cytoplasm]

14144. r_1501_3_rvs_complex_formation
   KLMA_80416_folding [cell envelope] -> r 1501 3 rvs complex [cytoplasm]

14145. r_1662_complex_formation
   KLMA_80416_folding [cell envelope] -> r 1662 complex [cytoplasm]

14146. KLMA_80427_Post_translation_PSTA_sec_BIP_NEFS_complex
   13 ATP [cytoplasm] + 13 H2O [cytoplasm] + KLMA 80427 translocate 3 [cytoplasm] -> 13 H+ [cytoplasm] + 13 ADP [cytoplasm] + 13 phosphate [cytoplasm] + KLMA_80427 [endoplasmic reticulum]

14147. KLMA_80427_Survaliancecplx formation of misfoled protein_Yos9p_Hrd1p_Hrd3p
   8 Ubiquitin for Transfer [cytoplasm] + KLMA_80427_misf_G5 [endoplasmic reticulum] -> 8 Ubiquitin [cytoplasm] + KLMA 80427 misf G6 [cytoplasm]

14148. KLMA 80427 mature LDSV Arf1p Sec3p Sec5p Sec6p Sec8p Sec10p Sec15p Exo70p Exo84p Sec4p Chc1p Clc1p
   H2O [cytoplasm] + GTP [cytoplasm] + KLMA 80427 mature[Golgi] [Golgi] -> H+ [cytoplasm] + phosphate [cytoplasm] + GDP [cytoplasm] + KLMA_80427_folding [cell envelope]

14149. r_1320_5_complex_formation
   KLMA_80427_folding [cell envelope] -> r 1320 5 complex [cytoplasm]

14150. r_1329_5_complex_formation
   KLMA_80427_folding [cell envelope] -> r 1329 5 complex [cytoplasm]

14151. r_1351_5_complex_formation
   KLMA_80427_folding [cell envelope] -> r 1351 5 complex [cytoplasm]

14152. r_1386_5_complex_formation
   KLMA_80427_folding [cell envelope] -> r 1386 5 complex [cytoplasm]

14153. r_1387_5_complex_formation
   KLMA_80427_folding [cell envelope] -> r 1387 5 complex [cytoplasm]

14154. KLMA_90002 Signal peptidase
   H2O [cytoplasm] + KLMA 90002 translocate 3 [cytoplasm] -> KLMA_90002 [endoplasmic reticulum] + KLMA_90002_sp [endoplasmic reticulum]

14155. KLMA_90002_OG_EROG_Pmt2p_Pmt5p_Pmt1p_Pmt6p_Pmt4p_Pmt3p_complex ER O-glycosylation
   dolichyl D-mannosyl phosphate [endoplasmic reticulum] + KLMA_90002 [endoplasmic reticulum] -> dolichyl phosphate[endoplasmic reticulum] + KLMA_90002_OG_M1 [endoplasmic reticulum]

14156. KLMA_90002_export sp to cytosol
   KLMA_90002_sp [endoplasmic reticulum] -> KLMA 90002 sp [cytoplasm]

14157. KLMA_90002_OG_M1_Survaliancecplx formation of misfoled protein_Yos9p_Hrd1p_Hrd3p
   8 Ubiquitin for Transfer [cytoplasm] + KLMA_90002_OG_M1_misf_G5 [endoplasmic reticulum] -> 8 Ubiquitin [cytoplasm] + KLMA 90002 OG M1 misf G6 [cytoplasm]

14158. KLMA 90002 OG M1 ERAD sec Dsk2p Rad23p Png1p Uba1p complex
   KLMA 90002 OG M1 misf G6 [cytoplasm] -> D-mannose [endoplasmic reticulum] + KLMA 90002 misfolding [cytoplasm]

14159. KLMA 90002 OG M1 GOG G2 mature LDSV Arf1p Sec3p Sec5p Sec6p Sec8p Sec10p Sec15p Exo70p Exo84p Sec4p Chc1p Clc1p
   H2O [cytoplasm] + GTP [cytoplasm] + KLMA 90002 OG M1 GOG G2 mature[Golgi] [Golgi] -> H+ [cytoplasm] + phosphate [cytoplasm] + GDP [cytoplasm] + KLMA_90002_folding [cell envelope]

Subsystem: Transport